model_aferrooxidans_v4_clone (jcapels/boimmg): Carotenoid biosynthesis
Organism: an organism or community that the file does not name
3 reactions and 1 gene.

1. 2 Geranylgeranyl diphosphate => Diphosphate + Prephytoene diphosphate, EC 2.5.1.32, 2.5.1.148
   2 Geranylgeranyl diphosphate → Diphosphate + Prephytoene diphosphate  (inside)
   Genes: AFER_RS02410

2. Prephytoene diphosphate => Diphosphate + 15-cis-Phytoene, EC 2.5.1.32
   Prephytoene diphosphate → Diphosphate + 15-cis-Phytoene  (inside)
   Genes: AFER_RS02410

3. Prephytoene diphosphate => all-trans-Phytoene + Diphosphate, EC 2.5.1.32
   Prephytoene diphosphate → Diphosphate + all-trans-Phytoene  (inside)
   Genes: AFER_RS02410